Pentose and glucuronate interconversions - Hydrogenophaga sp. ANAO-22
KEGG pathway hyda00040
Organism: Hydrogenophaga sp. ANAO-22 (Prokaryotes > Bacteria > Betaproteobacteria > Hydrogenophaga)
Projected from a reference pathway through KEGG orthologs, so not all of it need apply to this organism.
Class: Metabolism > Carbohydrate metabolism

[Reactions]
* UDP-glucose <=> UDP-glucuronate. UDP-glucose + H2O + 2 NAD+ <=> UDP-glucuronate + 2 NADH + 2 H+ (R00286, EC 1.1.1.22). Catalysed by UDPglucose 6-dehydrogenase: ABSY19_00760.
* D-Glucose 1-phosphate => UDP-glucose. UTP + D-Glucose 1-phosphate <=> Diphosphate + UDP-glucose (R00289, EC 2.7.7.9). Catalysed by UTP--glucose-1-phosphate uridylyltransferase: galU (ABSY19_22015).
* D-Ribulose 5-phosphate <=> D-Xylulose 5-phosphate (R01529, EC 5.1.3.1). Catalysed by ribulose-phosphate 3-epimerase: rpe (ABSY19_11380).
